Cysteine and methionine metabolism in Bordetella bronchiseptica 253
Subsystem of KBase model GCF_000318015.1, a genome-scale metabolic model of Bordetella bronchiseptica 253. It holds 17 reactions and 17 genes.
The model file names no subsystems; reactions are grouped by the subsystem or pathway that their identifiers have in BiGG, VMH, KEGG or MetaCyc, so a group may be only a fragment of its pathway.

- Acetyl-CoA + L-Serine -> CoA + O-Acetyl-L-serine in the cytosol. acetyl-CoA:L-serine O-acetyltransferase (EC 2.3.1.30), encoded by BN112_1713. KEGG R00586.
- H2S + O-Acetyl-L-serine -> Acetate + L-Cysteine in the cytosol. O3-acetyl-L-serine:hydrogen-sulfide 2-amino-2-carboxyethyltransferase (EC 2.5.1.47, 2.5.1.65), encoded by BN112_1264. KEGG R00897.
- H2O + L-Cysteine -> NH3 + Pyruvate + H+ + H2S in the cytosol. L-Cysteine hydrogen-sulfide-lyase (deaminating; pyruvate-forming) (EC 4.1.99.1, 4.4.1.1, 4.4.1.28), encoded by BN112_2757 and BN112_3484 and BN112_4550 and BN112_1914. KEGG R00782.
- H2S + O-Succinyl-L-homoserine -> Succinate + Homocysteine in the cytosol. O4-succinyl-L-homoserine:hydrogen sulfide S-(3-amino-3-carboxypropyl)transferase (EC 2.5.1.-, 2.5.1.48), encoded by BN112_1538 and BN112_2393. KEGG R01288.
- Homocysteine + 5-Methyltetrahydropteroyltri-L-glutamate <-> L-Methionine + Tetrahydropteroyltri-L-glutamate in the cytosol. 5-Methyltetrahydropteroyltri-L-glutamate:L-homocysteine S-methyltransferase (EC 2.1.1.14), encoded by BN112_1438. KEGG R04405.
- H2O + ATP + L-Methionine -> Phosphate + PPi + S-Adenosyl-L-methionine + H+ in the cytosol. ATP:L-methionine S-adenosyltransferase (EC 2.5.1.6), encoded by BN112_3219. KEGG R00177.
- S-Adenosyl-L-methionine + H+ -> CO2 + S-Adenosylmethioninamine in the cytosol. S-adenosyl-L-methionine carboxy-lyase [(5-deoxy-5-adenosyl)(3-aminopropyl)methylsulfonium-forming] (EC 4.1.1.50), no gene assigned. KEGG R00178.
- Putrescine + S-Adenosylmethioninamine -> H+ + 5-Methylthioadenosine + Spermidine in the cytosol. S-Adenosylmethioninamine:putrescine 3-aminopropyltransferase (EC 2.5.1.16), encoded by BN112_0552. KEGG R01920.
- H2O + 5-Methylthioadenosine <-> Adenine + 5-Methylthio-D-ribose in the cytosol. Methylthioadenosine methylthioribohydrolase (EC 3.2.2.16, 3.2.2.9), encoded by BN112_3202. KEGG R01401.
- H2O + S-Adenosyl-homocysteine <-> Adenine + S-Ribosylhomocysteine in the cytosol. S-Adenosyl-L-homocysteine homocysteinylribohydrolase (EC 3.2.2.9), encoded by BN112_3202. KEGG R00194.
- H2O + L-Methionine + trdox <-> L-Methionine S-oxide + trdrd in the cytosol. L-methionine:oxidized-thioredoxin S-oxidoreductase (EC 1.8.4.13, 1.8.4.14), encoded by BN112_4201. KEGG R02025.
- H2S2O3 + O-Acetyl-L-homoserine + trdrd -> Acetate + H+ + Sulfite + Homocysteine + trdox in the cytosol. O-acetyl-L-homoserine acetate-lyase (L-homocysteine forming), encoded by BN112_1538 and BN112_2393. KEGG R02026.
- Homocysteine + 5-Methyltetrahydrofolate <-> L-Methionine + Tetrahydrofolate in the cytosol. 5-Methyltetrahydrofolate:L-homocysteine S-methyltransferase (EC 2.1.1.13), encoded by BN112_3966. KEGG R00946.
- L-Glutamate + 4-methylthio 2-oxobutyrate <-> 2-Oxoglutarate + L-Methionine in the cytosol. 2-keto-4-methylthiobutyrate transamination (EC 2.6.1.5, 2.6.1.57), encoded by BN112_3413. KEGG R07396.
- H2O + S-Adenosyl-homocysteine <-> Homocysteine + Adenosine in the cytosol. S-Adenosyl-L-homocysteine hydrolase (EC 3.3.1.1), encoded by BN112_3216. KEGG R00192.
- H2S + O-Acetyl-L-homoserine -> Acetate + Homocysteine in the cytosol. O-acetyl-L-homoserine:hydrogen sulfide S-(3-amino-3-carboxypropyl)transferase (EC 2.5.1.49, 4.2.99.10), encoded by BN112_1538 and BN112_2393. KEGG R01287.
- Acetyl-CoA + L-Homoserine -> CoA + O-Acetyl-L-homoserine in the cytosol. Acetyl-CoA:L-homoserine O-acetyltransferase (EC 2.3.1.31), encoded by BN112_3868. KEGG R01776.

Genes: BN112_1713, BN112_3202, BN112_1264, BN112_1538, BN112_2393, BN112_1438, BN112_2757, BN112_3484, BN112_4550, BN112_1914, BN112_3219, BN112_4201, BN112_3868, BN112_3413, BN112_3966, BN112_0552, BN112_3216